AGORA2 Escherichia coli BCE001 MS16: Aminosugar metabolism
Organism: Escherichia coli BCE001 MS16
17 reactions and 30 genes.

reaction | equation | compartment | EC | gene rule | PMID
N-Acetylneuraminate lyase | N-acetylneuraminate → N-acetyl-D-mannosamine + Pyruvate | cytosol | 4.1.3.3 | (ECBCE001MS16_RS17085 or WP_000224726.1) or (WP_000224726.1 or ECBCE001MS16_RS17085) | -
N-Acetyl-D-Mannosamine Kinase | N-acetyl-D-mannosamine + ATP → N-acetyl-D-mannosamine 6-phosphate(2-) + ADP + H+ | cytosol | 2.7.1.60 | ECBCE001MS16_RS17070 or WP_000209017.1 | -
N-acetylmannosamine 6-phosphate epimerase | N-acetyl-D-mannosamine 6-phosphate(2-) ⇌ N-acetyl-D-glucosamine 6-phosphate(2-) | cytosol | 5.1.3.9 | ECBCE001MS16_RS17075 | -
Phosphoacetylglucosamine Mutase | N-acetyl-D-glucosamine 6-phosphate(2-) ⇌ N-Acetyl-D-glucosamine 1-phosphate | cytosol | 5.4.2.3 | ECBCE001MS16_RS24100 or WP_000090635.1 or WP_000816471.1 | -
UDP-N-Acetylglucosamine Diphosphorylase | N-Acetyl-D-glucosamine 1-phosphate + H+ + UTP → Diphosphate + UDP-N-acetyl-alpha-D-glucosamine(2-) | cytosol | 2.7.7.23 | 1116037.3.4103_5_4.peg | -
UDP-N-acetylglucosamine 2-epimerase | UDP-N-acetyl-alpha-D-glucosamine(2-) ⇌ UDP-N-acetyl-D-mannosamine | cytosol | 5.1.3.14 | ECBCE001MS16_RS21210 or WP_000866670.1 | -
UDP-N-acetyl-D-mannosamine oxidoreductase | H2O + 2 NAD+ + UDP-N-acetyl-D-mannosamine → 3 H+ + 2 NADH + UDP-N-acetyl-D-mannosaminouronate | cytosol | 1.1.1.336 | ECBCE001MS16_RS21215 or WP_000006625.1 | -
UDP-N-acetyl-D-glucosamine 2-epimerase (Hydrolysis) | H2O + UDP-N-acetyl-alpha-D-glucosamine(2-) ⇌ N-acetyl-D-mannosamine + H+ + UDP | cytosol | 3.2.1.183, 5.1.3.14, 5.1.3.7 | ECBCE001MS16_RS21210 or WP_000866670.1 | -
UDP-N-Acetylglucosamine 4-Epimerase | UDP-N-acetyl-alpha-D-glucosamine(2-) ⇌ UDP-N-acetyl-D-galactosamine(2-) | cytosol | 5.1.3.7 | ECBCE001MS16_RS03420 or (ECBCE001MS16_RS03420 or ECBCE001MS16_RS10820 or WP_001265443.1) | -
UDP-N-acetylglucosamine acyltransferase | (R)-3-Hydroxytetradecanoyl-[acyl-carrier protein] + UDP-N-acetyl-alpha-D-glucosamine(2-) ⇌ acyl carrier protein + UDP-3-O-(3-hydroxytetradecanoyl)-N-acetylglucosamine | cytosol | 2.3.1.129 | ECBCE001MS16_RS00310 or WP_000565966.1 | -
UDP-N-acetylglucosamine 1-carboxyvinyltransferase (EC 2.5.1.7) | Phosphoenolpyruvate + UDP-N-acetyl-alpha-D-glucosamine(2-) ⇌ phosphate + UDP-N-acetyl-3-O-(1-carboxyvinyl)-D-glucosamine | cytosol | 2.5.1.7 | ECBCE001MS16_RS16930 or WP_000357259.1 | -
N-Acetylglucosamine-6-Phosphate Deacetylase | N-acetyl-D-glucosamine 6-phosphate(2-) + H2O → Acetate + D-Glucosamine 6-phosphate | cytosol | 3.5.1.25 | WP_001307408.1 or WP_000271153.1 or ECBCE001MS16_RS03010 | -
Glucosamine-6-Phosphate Deaminase | D-Glucosamine 6-phosphate + H2O → D-Fructose 6-phosphate + Ammonium | cytosol | 3.5.99.6 | ECBCE001MS16_RS03015 or WP_000766878.1 or WP_001237072.1 | -
Glutamine-Fructose-6-Phosphate Transaminase | D-Fructose 6-phosphate + L-glutamine → D-Glucosamine 6-phosphate + L-glutamate | cytosol | 2.6.1.16 | 1116037.3.4102.peg | -
Hexosaminidase | N,N-diacetylchitobiose + H2O ⇌ 2 N-acetyl-D-glucosamine | cytosol | 3.2.1.52 | WP_000529331.1 | -
UDPglucosamine 4-epimerase | UDP-glucosamine ⇌ UDP-galactosamine | cytosol | - | ECBCE001MS16_RS03420 or ECBCE001MS16_RS10820 or WP_001265443.1 | -
Hexokinase (D-Glucosamine:ATP) | ATP + D-Glucosamine → ADP + D-Glucosamine 6-phosphate + H+ | cytosol | 2.7.1.1, 2.7.1.8 | ECBCE001MS16_RS11455 or WP_001208134.1 | -